A KEGG organism pathway
Organism: Rhizobium jaguaris (Prokaryotes > Bacteria > Alphaproteobacteria > Rhizobium) (part 8 of 10)
The steps and any description are KEGG's general ones. This genome's genes are matched to them by orthology.

Further reactions:
ATP <=> 3',5'-Cyclic AMP. ATP <=> 3',5'-Cyclic AMP + Diphosphate (R00089, EC 4.6.1.1). Catalysed by adenylate cyclase: CCGE525_03745, CCGE525_07075, CCGE525_07590, CCGE525_10620, CCGE525_11235, CCGE525_15050, CCGE525_16520, CCGE525_18825, CCGE525_22170, CCGE525_23265, CCGE525_26195, CCGE525_28620, CCGE525_29765, CCGE525_29785, CCGE525_32585.
3',5'-Cyclic AMP <=> AMP. 3',5'-Cyclic AMP + H2O <=> AMP (R00191, EC 3.1.4.53). Catalysed by 3',5'-cyclic-AMP phosphodiesterase: CCGE525_33370.
dATP <=> dADP. dATP + Pyruvate <=> dADP + Phosphoenolpyruvate (R01138, EC 2.7.1.40). Catalysed by pyruvate kinase: pyk.
dADP <=> dAMP. ATP + dAMP <=> ADP + dADP (R01547, EC 2.7.4.3). Catalysed by adenylate kinase: CCGE525_08790, CCGE525_35455.
dAMP <=> Deoxyadenosine. dAMP + H2O <=> Deoxyadenosine + Orthophosphate (R02088, EC 3.1.3.5, 3.1.3.89). Catalysed by 5'/3'-nucleotidase: surE; 5'-nucleotidase: CCGE525_07115; 5'-nucleotidase / UDP-sugar diphosphatase: CCGE525_17465.
Deoxyadenosine <=> Deoxyinosine. Deoxyadenosine + H2O <=> Deoxyinosine + Ammonia (R02556, EC 3.5.4.4). Catalysed by adenosine deaminase: CCGE525_01545.
Deoxyadenosine <=> Adenine. Deoxyadenosine + Orthophosphate <=> Adenine + 2-Deoxy-D-ribose 1-phosphate (R02557, EC 2.4.2.1). Catalysed by purine-nucleoside phosphorylase: CCGE525_01520.
S-Sulfanylglutathione <=> Sulfite. S-Sulfanylglutathione + Oxygen + H2O <=> Glutathione + Sulfite (R08678, EC 1.13.11.18). Catalysed by sulfur dioxygenase: CCGE525_18920.
Dimethyl sulfone <=> Methanesulfonic acid. Dimethyl sulfone + 2 Reduced FMN + 2 Oxygen <=> Methanesulfonic acid + Formaldehyde + 2 FMN + 2 H2O (R10203, EC 1.14.14.35). Catalysed by dimethylsulfone monooxygenase: sfnG (CCGE525_34355).
Methanesulfonic acid <=> Sulfite. Methanesulfonic acid + Reduced FMN + Oxygen <=> FMN + Sulfite + H2O + Formaldehyde (R10206, EC 1.14.14.34, 1.14.14.5). Catalysed by FMN reductase: msuE (CCGE525_14900), msuE (CCGE525_34350), msuE (CCGE525_36280); alkanesulfonate monooxygenase: ssuD (CCGE525_11720), CCGE525_24735.
L-Methionine <=> Methanethiol. L-Methionine + H2O <=> Methanethiol + Ammonia + 2-Oxobutanoate (R00654, EC 4.4.1.11). Catalysed by methionine-gamma-lyase: CCGE525_27135.
L-Methionine <=> L-Methionine S-oxide. L-Methionine + Thioredoxin disulfide + H2O <=> L-Methionine S-oxide + Thioredoxin (R02025, EC 1.8.4.14). Catalysed by L-methionine (R)-S-oxide reductase: CCGE525_05970.
Cob(II)yrinate a,c diamide <=> Cob(I)yrinate a,c diamide. 2 Cob(II)yrinate a,c diamide + Reduced FMN <=> 2 Cob(I)yrinate a,c diamide + FMN + 2 H+ (R05218, EC 1.16.8.-). Catalysed by cob(II)yrinic acid a,c-diamide reductase: CCGE525_11090.
Cob(I)yrinate a,c diamide <=> Adenosyl cobyrinate a,c diamide. Cob(I)yrinate a,c diamide + ATP <=> Adenosyl cobyrinate a,c diamide + Triphosphate (R05220, EC 2.5.1.17). Catalysed by cob(I)alamin adenosyltransferase: CCGE525_19275; cob(I)alamin adenosyltransferase: cobO.
1-(5'-Phosphoribosyl)-5-amino-4-imidazolecarboxamide <=> 5-Amino-4-imidazolecarboxyamide. 1-(5'-Phosphoribosyl)-5-amino-4-imidazolecarboxamide + Diphosphate <=> 5-Amino-4-imidazolecarboxyamide + 5-Phospho-alpha-D-ribose 1-diphosphate (R04378, EC 2.4.2.7). Catalysed by adenine phosphoribosyltransferase: CCGE525_13925.
Hypoxanthine <=> Adenine. Adenine + H2O <=> Hypoxanthine + Ammonia (R01244, EC 3.5.4.2). Catalysed by adenine deaminase: CCGE525_01200, ade (CCGE525_14300), CCGE525_30985.
Hypoxanthine <=> Deoxyinosine. Deoxyinosine + Orthophosphate <=> Hypoxanthine + 2-Deoxy-D-ribose 1-phosphate (R02748, EC 2.4.2.1). Catalysed by purine-nucleoside phosphorylase: CCGE525_01520.
IMP <=> Hypoxanthine. IMP + Diphosphate <=> Hypoxanthine + 5-Phospho-alpha-D-ribose 1-diphosphate (R01132, EC 2.4.2.8). Catalysed by hypoxanthine phosphoribosyltransferase: hpt.
Dimethylallyl diphosphate <=> tRNA containing 6-isopentenyladenosine. Dimethylallyl diphosphate + tRNA adenine <=> Diphosphate + tRNA containing 6-isopentenyladenosine (R01122, EC 2.5.1.75). Catalysed by tRNA dimethylallyltransferase: miaA (CCGE525_12525).
3-Methyl-2-oxobutanoic acid <=> [Dihydrolipoyllysine-residue (2-methylpropanoyl)transferase] S-(2-methylpropanoyl)dihydrolipoyllysine. 3-Methyl-2-oxobutanoic acid + Enzyme N6-(lipoyl)lysine <=> [Dihydrolipoyllysine-residue (2-methylpropanoyl)transferase] S-(2-methylpropanoyl)dihydrolipoyllysine + CO2 (R01701, EC 1.2.4.4). Catalysed by 2-oxoisovalerate dehydrogenase E1 component subunit alpha: CCGE525_26180; 2-oxoisovalerate dehydrogenase E1 component subunit beta: CCGE525_26185; 2-oxoisovalerate dehydrogenase E1 component: CCGE525_15585.
2-Oxobutanoate <=> 2-(alpha-Hydroxypropyl)thiamine diphosphate. 2-Oxobutanoate + Thiamin diphosphate <=> 2-(alpha-Hydroxypropyl)thiamine diphosphate + CO2 (R10996, EC 1.2.4.4). Catalysed by 2-oxoisovalerate dehydrogenase E1 component subunit alpha: CCGE525_26180; 2-oxoisovalerate dehydrogenase E1 component subunit beta: CCGE525_26185; 2-oxoisovalerate dehydrogenase E1 component: CCGE525_15585.
2-(alpha-Hydroxypropyl)thiamine diphosphate <=> Enzyme N6-(S-propyldihydrolipoyl)lysine. 2-(alpha-Hydroxypropyl)thiamine diphosphate + Enzyme N6-(lipoyl)lysine <=> Enzyme N6-(S-propyldihydrolipoyl)lysine + Thiamin diphosphate (R10997, EC 1.2.4.4). Catalysed by 2-oxoisovalerate dehydrogenase E1 component subunit alpha: CCGE525_26180; 2-oxoisovalerate dehydrogenase E1 component subunit beta: CCGE525_26185; 2-oxoisovalerate dehydrogenase E1 component: CCGE525_15585.
(S)-3-Methyl-2-oxopentanoic acid <=> [Dihydrolipoyllysine-residue (2-methylpropanoyl)transferase] S-(2-methylbutanoyl)dihydrolipoyllysine. (S)-3-Methyl-2-oxopentanoic acid + Enzyme N6-(lipoyl)lysine <=> [Dihydrolipoyllysine-residue (2-methylpropanoyl)transferase] S-(2-methylbutanoyl)dihydrolipoyllysine + CO2 (R04225, EC 1.2.4.4). Catalysed by 2-oxoisovalerate dehydrogenase E1 component subunit alpha: CCGE525_26180; 2-oxoisovalerate dehydrogenase E1 component subunit beta: CCGE525_26185; 2-oxoisovalerate dehydrogenase E1 component: CCGE525_15585.
(S)-2-Methylbutanoyl-CoA <=> [Dihydrolipoyllysine-residue (2-methylpropanoyl)transferase] S-(2-methylbutanoyl)dihydrolipoyllysine. (S)-2-Methylbutanoyl-CoA + Enzyme N6-(dihydrolipoyl)lysine <=> CoA + [Dihydrolipoyllysine-residue (2-methylpropanoyl)transferase] S-(2-methylbutanoyl)dihydrolipoyllysine (R03174, EC 2.3.1.168). Catalysed by 2-oxoisovalerate dehydrogenase E2 component (dihydrolipoyl transacylase): CCGE525_26190.
alpha-D-Glucose <=> D-Fructose (R00878, EC 5.3.1.5). Catalysed by xylose isomerase: xylA (CCGE525_18085).
D-Fructose <=> D-Fructose 6-phosphate. ATP + D-Fructose <=> ADP + D-Fructose 6-phosphate (R00760, EC 2.7.1.4). Catalysed by fructokinase: CCGE525_03490.
D-Fructose 1-phosphate <=> Glycerone phosphate. D-Fructose 1-phosphate <=> Glycerone phosphate + D-Glyceraldehyde (R02568, EC 4.1.2.13). Catalysed by fructose-bisphosphate aldolase, class I: CCGE525_17115, CCGE525_31880.
D-Mannose <=> D-Mannose 6-phosphate. Protein N(pi)-phospho-L-histidine + D-Mannose <=> Protein histidine + D-Mannose 6-phosphate (R02630, EC 2.7.1.191). Catalysed by mannose PTS system EIIA component: CCGE525_00190.
alpha-D-Glucose <=> beta-D-Glucose (R01602, EC 5.1.3.3). Catalysed by aldose 1-epimerase: CCGE525_21290.
beta-D-Glucose <=> beta-D-Glucose 6-phosphate. ATP + beta-D-Glucose <=> ADP + beta-D-Glucose 6-phosphate (R01600, EC 2.7.1.2). Catalysed by glucokinase: CCGE525_01345; glucokinase: CCGE525_24440.
beta-D-Glucose <=> beta-D-Glucose 6-phosphate. Polyphosphate + beta-D-Glucose <=> Polyphosphate + beta-D-Glucose 6-phosphate (R02187, EC 2.7.1.63). Catalysed by polyphosphate glucokinase: CCGE525_28360.
alpha-D-Glucose <=> Dextrin. Dextrin + H2O <=> D-Glucose + Dextrin (R01791, EC 3.2.1.3). Catalysed by glucoamylase: CCGE525_28355.
CTP <=> CMP. CTP + H2O <=> CMP + Diphosphate (R00515, EC 3.6.1.9, 3.6.1.-). Catalysed by nucleoside triphosphate diphosphatase: CCGE525_09980; nucleoside triphosphate pyrophosphatase: CCGE525_00015, CCGE525_18420.
CMP <=> Cytidine. CMP + H2O <=> Cytidine + Orthophosphate (R00511, EC 3.1.3.5). Catalysed by 5'/3'-nucleotidase: surE; 5'-nucleotidase / UDP-sugar diphosphatase: CCGE525_17465.
Cytidine <=> Uridine. Cytidine + H2O <=> Uridine + Ammonia (R01878, EC 3.5.4.5). Catalysed by cytidine deaminase: CCGE525_01515.
Uracil <=> Cytosine. Cytosine + H2O <=> Uracil + Ammonia (R00974, EC 3.5.4.1). Catalysed by cytosine/creatinine deaminase: CCGE525_16195, CCGE525_23015, CCGE525_23045.
Uracil <=> Pseudouridine 5'-phosphate. Uracil + D-Ribose 5-phosphate <=> Pseudouridine 5'-phosphate + H2O (R01055, EC 4.2.1.70). Catalysed by pseudouridylate synthase: CCGE525_11335.
CDP <=> CMP. ATP + CMP <=> ADP + CDP (R00512, EC 2.7.4.25). Catalysed by CMP/dCMP kinase: CCGE525_00475.
dCTP <=> dUTP. dCTP + H2O <=> dUTP + Ammonia (R02325, EC 3.5.4.13). Catalysed by dCTP deaminase: CCGE525_03715.
dUDP <=> dUMP. ATP + dUMP <=> ADP + dUDP (R02098, EC 2.7.4.9). Catalysed by dTMP kinase: CCGE525_10450.
L-Lysine <=> (3S)-3,6-Diaminohexanoate (R00461, EC 5.4.3.2). Catalysed by lysine 2,3-aminomutase: CCGE525_21250.
D-Lysine <=> 6-Amino-2-oxohexanoate. D-Lysine + 2-Oxo acid <=> 6-Amino-2-oxohexanoate + D-Amino acid (R02851, EC 2.6.1.21). Catalysed by D-alanine transaminase: CCGE525_09965.
L-Serine <=> Dehydroalanine. L-Serine <=> Dehydroalanine + H2O (R00590, EC 4.3.1.17). Catalysed by L-serine dehydratase: CCGE525_10810.
L-Serine <=> 5,10-Methylenetetrahydromethanopterin. L-Serine + 5,6,7,8-Tetrahydromethanopterin <=> 5,10-Methylenetetrahydromethanopterin + Glycine + H2O (R09099, EC 2.1.2.1). Catalysed by glycine hydroxymethyltransferase: CCGE525_07700.
D-Glycerate <=> 2-Hydroxy-3-oxopropanoate. D-Glycerate + NAD+ <=> 2-Hydroxy-3-oxopropanoate + NADH + H+ (R01745, EC 1.1.1.60). Catalysed by 2-hydroxy-3-oxopropionate reductase: CCGE525_16290.
D-Glycerate <=> 2-Hydroxy-3-oxopropanoate. D-Glycerate + NADP+ <=> 2-Hydroxy-3-oxopropanoate + NADPH + H+ (R01747, EC 1.1.1.60). Catalysed by 2-hydroxy-3-oxopropionate reductase: CCGE525_16290.
N-Acetyl-D-glucosamine <=> N-Acetyl-alpha-D-glucosamine 1-phosphate. N-Acetyl-D-glucosamine + ATP <=> N-Acetyl-alpha-D-glucosamine 1-phosphate + ADP (R08968, EC 2.7.1.162, 2.7.1.-). Catalysed by N-acetylmuramate 1-kinase: tsaE.
Chitobiose <=> N-Acetyl-D-glucosamine. Chitobiose + H2O <=> 2 N-Acetyl-D-glucosamine (R00022, EC 3.2.1.52). Catalysed by beta-N-acetylhexosaminidase: CCGE525_09325; hexosaminidase: CCGE525_01800.
Uroporphyrinogen I <=> Coproporphyrinogen I. Uroporphyrinogen I <=> Coproporphyrinogen I + 4 CO2 (R04972, EC 4.1.1.37). Catalysed by uroporphyrinogen decarboxylase: CCGE525_00005.
Heme <=> Heme O. Heme + H2O + trans,trans-Farnesyl diphosphate <=> Heme O + Diphosphate (R07411, EC 2.5.1.141). Catalysed by heme o synthase: CCGE525_05625.
Heme O <=> Heme A. Heme O + H2O + 2 Acceptor <=> Heme A + 2 Reduced acceptor (R07412, EC 1.17.99.9). Catalysed by heme a synthase: CCGE525_07905.
Hydroxyproline <=> L-1-Pyrroline-3-hydroxy-5-carboxylate. Hydroxyproline + NAD+ <=> L-1-Pyrroline-3-hydroxy-5-carboxylate + NADH + H+ (R03291, EC 1.5.1.2). Catalysed by pyrroline-5-carboxylate reductase: CCGE525_13810, CCGE525_35920, CCGE525_36365.
Hydroxyproline <=> L-1-Pyrroline-3-hydroxy-5-carboxylate. Hydroxyproline + NADP+ <=> L-1-Pyrroline-3-hydroxy-5-carboxylate + NADPH + H+ (R03293, EC 1.5.1.2). Catalysed by pyrroline-5-carboxylate reductase: CCGE525_13810, CCGE525_35920, CCGE525_36365.
L-Proline <=> D-Proline (R01255, EC 5.1.1.4). Catalysed by proline racemase: CCGE525_23425.
alpha-D-Ribose 1-phosphate <=> D-Ribose 5-phosphate (R01057, EC 5.4.2.2, 5.4.2.7). Catalysed by phosphoglucomutase: CCGE525_17790; phosphopentomutase: CCGE525_01550.
UMP <=> UTP. UTP + H2O <=> UMP + Diphosphate (R00662, EC 3.6.1.9, 3.6.1.-). Catalysed by nucleoside triphosphate diphosphatase: CCGE525_09980; nucleoside triphosphate pyrophosphatase: CCGE525_00015, CCGE525_18420.
UMP <=> Uridine. UMP + H2O <=> Uridine + Orthophosphate (R00963, EC 3.1.3.5). Catalysed by 5'/3'-nucleotidase: surE; 5'-nucleotidase / UDP-sugar diphosphatase: CCGE525_17465.
UMP <=> Uracil. UMP + Diphosphate <=> Uracil + 5-Phospho-alpha-D-ribose 1-diphosphate (R00966, EC 2.4.2.9). Catalysed by uracil phosphoribosyltransferase: CCGE525_01540.
Riboflavin <=> FMN. FMN + H2O <=> Riboflavin + Orthophosphate (R00548, EC 3.1.3.2). Catalysed by acid phosphatase (class A): CCGE525_07170, CCGE525_16735.
Thiamin diphosphate <=> Thiamin triphosphate. Thiamin diphosphate + ADP <=> Thiamin triphosphate + AMP (R11319, EC 2.7.4.3). Catalysed by adenylate kinase: CCGE525_08790, CCGE525_35455.
1-Phosphatidyl-D-myo-inositol <=> Inositol 1-phosphate. 1-Phosphatidyl-D-myo-inositol + H2O <=> Inositol 1-phosphate + 1,2-Diacyl-sn-glycerol (R03332, EC 3.1.4.3). Catalysed by phospholipase C: CCGE525_17950.
Inositol 1-phosphate <=> myo-Inositol. Inositol 1-phosphate + H2O <=> myo-Inositol + Orthophosphate (R01185, EC 3.1.3.25). Catalysed by myo-inositol-1(or 4)-monophosphatase: CCGE525_04995, CCGE525_17210, CCGE525_23550.
myo-Inositol <=> 2,4,6/3,5-Pentahydroxycyclohexanone. myo-Inositol + NAD+ <=> 2,4,6/3,5-Pentahydroxycyclohexanone + NADH + H+ (R01183, EC 1.1.1.18). Catalysed by myo-inositol 2-dehydrogenase / D-chiro-inositol 1-dehydrogenase: CCGE525_00965, iolG (CCGE525_14670), CCGE525_37680.
2,4,6/3,5-Pentahydroxycyclohexanone <=> 3D-3,5/4-Trihydroxycyclohexane-1,2-dione. 2,4,6/3,5-Pentahydroxycyclohexanone <=> 3D-3,5/4-Trihydroxycyclohexane-1,2-dione + H2O (R02782, EC 4.2.1.44). Catalysed by inosose dehydratase: iolE (CCGE525_06950), CCGE525_24465, CCGE525_30500, iolE (CCGE525_37655).
3D-3,5/4-Trihydroxycyclohexane-1,2-dione <=> 5-Deoxy-D-glucuronate. 3D-3,5/4-Trihydroxycyclohexane-1,2-dione + H2O <=> 5-Deoxy-D-glucuronate (R08603, EC 3.7.1.22). Catalysed by 3D-(3,5/4)-trihydroxycyclohexane-1,2-dione acylhydrolase (decyclizing): iolD (CCGE525_06955), iolD (CCGE525_37670).
5-Deoxy-D-glucuronate <=> 2-Deoxy-5-keto-D-gluconic acid (R08503, EC 5.3.1.30). Catalysed by 5-deoxy-glucuronate isomerase: iolB (CCGE525_06945), iolB (CCGE525_37665).
Menaquinone <=> Menaquinol. Menaquinone + H+ + NADH <=> Menaquinol + NAD+ (R02964, EC 1.6.5.2). Catalysed by NAD(P)H dehydrogenase (quinone): CCGE525_05395; NAD(P)H dehydrogenase (quinone): wrbA (CCGE525_09085), CCGE525_10470, CCGE525_33435; NAD(P)H dehydrogenase (quinone): CCGE525_12435.
4-Hydroxybenzoate <=> 3,4-Dihydroxybenzoate. 4-Hydroxybenzoate + Oxygen + NADPH + H+ <=> 3,4-Dihydroxybenzoate + NADP+ + H2O (R01298, EC 1.14.13.2). Catalysed by p-hydroxybenzoate 3-monooxygenase: pobA (CCGE525_29940).
2-Polyprenyl-6-methoxyphenol <=> 2-Polyprenyl-6-methoxy-1,4-benzoquinone. 2-Polyprenyl-6-methoxyphenol + Oxygen <=> 2-Polyprenyl-6-methoxy-1,4-benzoquinone + H2O (R08773, EC 1.14.13.-). Catalysed by 2-octaprenyl-6-methoxyphenol hydroxylase: CCGE525_10060, CCGE525_20275.
2-Polyprenyl-6-methoxy-1,4-benzoquinone <=> 2-Polyprenyl-3-methyl-6-methoxy-1,4-benzoquinone. 2-Polyprenyl-6-methoxy-1,4-benzoquinone + S-Adenosyl-L-methionine <=> 2-Polyprenyl-3-methyl-6-methoxy-1,4-benzoquinone + S-Adenosyl-L-homocysteine (R08774). Catalysed by demethylmenaquinone methyltransferase / 2-methoxy-6-polyprenyl-1,4-benzoquinol methylase: ubiE.
Links Ubiquinol and Ubiquinone. 2 Ubiquinol + Oxygen + 4 H+ <=> 2 Ubiquinone + 2 H2O + 4 H+ (R11325, EC 7.1.1.7). Catalysed by cytochrome bd ubiquinol oxidase subunit I: CCGE525_15310, CCGE525_25535; cytochrome bd ubiquinol oxidase subunit II: cydB (CCGE525_15315), cydB (CCGE525_25530).
Links Ubiquinol and Ubiquinone. 2 Ubiquinol + Oxygen + 8 H+ <=> 2 Ubiquinone + 2 H2O + 8 H+ (R11335, EC 7.1.1.3). Catalysed by cytochrome o ubiquinol oxidase subunit II: cyoA (CCGE525_01155); cytochrome o ubiquinol oxidase subunit I: cyoB (CCGE525_01150).
meso-2,6-Diaminoheptanedioate <=> UDP-N-acetylmuramoyl-L-alanyl-gamma-D-glutamyl-meso-2,6-diaminopimelate. ATP + UDP-N-acetylmuramoyl-L-alanyl-D-glutamate + meso-2,6-Diaminoheptanedioate <=> ADP + Orthophosphate + UDP-N-acetylmuramoyl-L-alanyl-gamma-D-glutamyl-meso-2,6-diaminopimelate (R02788, EC 6.3.2.13). Catalysed by UDP-N-acetylmuramoyl-L-alanyl-D-glutamate--2,6-diaminopimelate ligase: CCGE525_12920.
UDP-N-acetylmuramoyl-L-alanyl-gamma-D-glutamyl-meso-2,6-diaminopimelate <=> UDP-N-acetylmuramoyl-L-alanyl-D-glutamyl-6-carboxy-L-lysyl-D-alanyl-D-alanine. ATP + UDP-N-acetylmuramoyl-L-alanyl-gamma-D-glutamyl-meso-2,6-diaminopimelate + D-Alanyl-D-alanine <=> ADP + Orthophosphate + UDP-N-acetylmuramoyl-L-alanyl-D-glutamyl-6-carboxy-L-lysyl-D-alanyl-D-alanine (R04617, EC 6.3.2.10). Catalysed by UDP-N-acetylmuramoyl-tripeptide--D-alanyl-D-alanine ligase: CCGE525_12915.
UDP-N-acetylmuramoyl-L-alanyl-D-glutamyl-6-carboxy-L-lysyl-D-alanyl-D-alanine <=> Undecaprenyl-diphospho-N-acetylmuramoyl-L-alanyl-D-glutamyl-meso-2,6-diaminopimeloyl-D-alanyl-D-alanine. UDP-N-acetylmuramoyl-L-alanyl-D-glutamyl-6-carboxy-L-lysyl-D-alanyl-D-alanine + di-trans,poly-cis-Undecaprenyl phosphate <=> UMP + Undecaprenyl-diphospho-N-acetylmuramoyl-L-alanyl-D-glutamyl-meso-2,6-diaminopimeloyl-D-alanyl-D-alanine (R05630, EC 2.7.8.13). Catalysed by phospho-N-acetylmuramoyl-pentapeptide-transferase: CCGE525_12910.
UDP-glucose <=> D-Glucose 1-phosphate. UDP-glucose + H2O <=> UMP + D-Glucose 1-phosphate (R00287, EC 3.6.1.9). Catalysed by nucleoside triphosphate diphosphatase: CCGE525_09980.
Sucrose <=> D-Glucose + D-Fructose. Sucrose + H2O <=> D-Fructose + D-Glucose (R00801, EC 3.2.1.20). Catalysed by alpha-glucosidase: CCGE525_04350, CCGE525_14305.
UDP-glucose <=> alpha,alpha'-Trehalose 6-phosphate. UDP-glucose + alpha-D-Glucose 6-phosphate <=> UDP + alpha,alpha'-Trehalose 6-phosphate (R02737, EC 2.4.1.15). Catalysed by trehalose 6-phosphate synthase: otsA (CCGE525_02705).
alpha,alpha'-Trehalose 6-phosphate <=> alpha,alpha-Trehalose. alpha,alpha'-Trehalose 6-phosphate + H2O <=> alpha,alpha-Trehalose + Orthophosphate (R02778, EC 3.1.3.12). Catalysed by trehalose 6-phosphate phosphatase: otsB (CCGE525_02710).
UDP-glucose <=> Cellulose. UDP-glucose + Cellulose <=> UDP + Cellulose (R02889, EC 2.4.1.12). Catalysed by cellulose synthase (UDP-forming): bcsA (CCGE525_31675).
Cellobiose <=> D-Glucose. Cellobiose + H2O <=> 2 D-Glucose (R00306, EC 3.2.1.21). Catalysed by beta-glucosidase: CCGE525_26680, CCGE525_32745; beta-glucosidase: CCGE525_18045.
Cellulose <=> Cellodextrin. Cellulose + H2O <=> Cellulose + Cellodextrin (R11307, EC 3.2.1.4). Catalysed by endoglucanase: CCGE525_01720.
Cellodextrin <=> Cellobiose. Cellodextrin + (n-2) H2O <=> (n-2) D-Glucose + Cellobiose (R02887, EC 3.2.1.21). Catalysed by beta-glucosidase: CCGE525_26680, CCGE525_32745; beta-glucosidase: CCGE525_18045.
Cellodextrin <=> Cellobiose (R11308, EC 3.2.1.4). Catalysed by endoglucanase: CCGE525_01720.
beta-D-Glucoside <=> D-Glucose. beta-D-Glucoside + H2O <=> D-Glucose + ROH (R03527, EC 3.2.1.21). Catalysed by beta-glucosidase: CCGE525_26680, CCGE525_32745; beta-glucosidase: CCGE525_18045.
D-Glucuronolactone <=> D-Glucarate. D-Glucuronolactone + NAD+ + 2 H2O <=> D-Glucarate + NADH + H+ (R02957, EC 1.2.1.3). Catalysed by aldehyde dehydrogenase (NAD+): CCGE525_28095, CCGE525_30340.
5-Dehydro-4-deoxy-D-glucarate <=> 2,5-Dioxopentanoate. 5-Dehydro-4-deoxy-D-glucarate <=> 2,5-Dioxopentanoate + H2O + CO2 (R02279, EC 4.2.1.41). Catalysed by 5-dehydro-4-deoxyglucarate dehydratase: kdgD (CCGE525_30045), kdgD (CCGE525_33310).
2,5-Dioxopentanoate <=> 2-Oxoglutarate. 2,5-Dioxopentanoate + NAD+ + H2O <=> 2-Oxoglutarate + NADH + H+ (R11768, EC 1.2.1.-). Catalysed by alpha-ketoglutaric semialdehyde dehydrogenase: CCGE525_14620, CCGE525_37835.
L-Gulonate <=> D-Fructuronate. L-Gulonate + NAD+ <=> D-Fructuronate + NADH + H+ (R10848, EC 1.1.1.380). Catalysed by L-gulonate 5-dehydrogenase: CCGE525_31380.
3-Dehydro-L-gulonate <=> 3-Dehydro-L-gulonate 6-phosphate. 3-Dehydro-L-gulonate + ATP <=> 3-Dehydro-L-gulonate 6-phosphate + ADP (R07127, EC 2.7.1.53). Catalysed by L-xylulokinase: CCGE525_32025.
L-Xylulose <=> L-Xylulose 5-phosphate. ATP + L-Xylulose <=> ADP + L-Xylulose 5-phosphate (R01901, EC 2.7.1.53). Catalysed by L-xylulokinase: CCGE525_32025.
L-Arabinonate <=> 2-Dehydro-3-deoxy-L-arabinonate. L-Arabinonate <=> 2-Dehydro-3-deoxy-L-arabinonate + H2O (R02522, EC 4.2.1.25). Catalysed by L-arabonate dehydrase: CCGE525_14615.
O-Succinyl-L-homoserine <=> L-Homocysteine. O-Succinyl-L-homoserine + Hydrogen sulfide <=> L-Homocysteine + Succinate (R01288, EC 2.5.1.-). Catalysed by O-succinylhomoserine sulfhydrylase: CCGE525_03710.
Indole-3-acetaldehyde <=> Indole-3-acetate. Indole-3-acetaldehyde + NAD+ + H2O <=> Indole-3-acetate + NADH + H+ (R02678, EC 1.2.1.3). Catalysed by aldehyde dehydrogenase (NAD+): CCGE525_28095, CCGE525_30340.
(Indol-3-yl)acetamide <=> Indole-3-acetate. (Indol-3-yl)acetamide + H2O <=> Indole-3-acetate + Ammonia (R03096, EC 3.5.1.4). Catalysed by amidase: CCGE525_20695, CCGE525_23035.
(Indol-3-yl)acetamide <=> 3-Indoleacetonitrile. (Indol-3-yl)acetamide <=> 3-Indoleacetonitrile + H2O (R04020, EC 4.2.1.84). Catalysed by nitrile hydratase subunit alpha: nthA (CCGE525_12480), CCGE525_24980; nitrile hydratase subunit beta: nthB (CCGE525_12475).
4-Hydroxybenzoyl-CoA <=> 4-Hydroxybenzoate. 4-Hydroxybenzoyl-CoA + H2O <=> 4-Hydroxybenzoate + CoA (R01301, EC 3.1.2.23). Catalysed by 4-hydroxybenzoyl-CoA thioesterase: CCGE525_16505.
3-Oxoadipate <=> 2-Maleylacetate. 3-Oxoadipate + NAD+ <=> 2-Maleylacetate + NADH + H+ (R02988, EC 1.3.1.32). Catalysed by maleylacetate reductase: CCGE525_27640.
3-Oxoadipate <=> 2-Maleylacetate. 3-Oxoadipate + NADP+ <=> 2-Maleylacetate + NADPH + H+ (R02989, EC 1.3.1.32). Catalysed by maleylacetate reductase: CCGE525_27640.
L-Formylkynurenine <=> Formylanthranilate. L-Formylkynurenine + H2O <=> Formylanthranilate + L-Alanine (R03936, EC 3.7.1.3). Catalysed by kynureninase: kynU.
Formylanthranilate <=> Anthranilate. Formylanthranilate + H2O <=> Formate + Anthranilate (R00988, EC 3.5.1.9). Catalysed by arylformamidase: CCGE525_30710.
Anthranilate <=> L-Kynurenine. L-Kynurenine + H2O <=> Anthranilate + L-Alanine (R00987, EC 3.7.1.3). Catalysed by kynureninase: kynU.
3-Hydroxyanthranilate <=> Cinnavalininate. 2 3-Hydroxyanthranilate + 4 Oxygen <=> Cinnavalininate + 2 Superoxide + 2 Hydrogen peroxide + 2 H+ (R02670, EC 1.11.1.21). Catalysed by catalase-peroxidase: katG.
Nicotinate D-ribonucleotide <=> Nicotinate. Nicotinate D-ribonucleotide + Diphosphate + ADP + Orthophosphate <=> Nicotinate + 5-Phospho-alpha-D-ribose 1-diphosphate + ATP + H2O + H+ (R01724, EC 6.3.4.21). Catalysed by nicotinate phosphoribosyltransferase: pncB (CCGE525_01400).
Nicotinate <=> Nicotinamide. Nicotinamide + H2O <=> Nicotinate + Ammonia (R01268, EC 3.5.1.19). Catalysed by nicotinamidase/pyrazinamidase: CCGE525_12715.
Nicotinate D-ribonucleotide <=> Deamino-NAD+. Deamino-NAD+ + H2O <=> AMP + Nicotinate D-ribonucleotide (R03004, EC 3.6.1.22, 3.6.1.9). Catalysed by NAD+ diphosphatase: CCGE525_00660; nucleoside triphosphate diphosphatase: CCGE525_09980.
Nicotinate D-ribonucleotide <=> Nicotinate D-ribonucleoside. Nicotinate D-ribonucleotide + H2O <=> Nicotinate D-ribonucleoside + Orthophosphate (R03346, EC 3.1.3.5). Catalysed by 5'/3'-nucleotidase: surE; 5'-nucleotidase / UDP-sugar diphosphatase: CCGE525_17465.
Nicotinate D-ribonucleoside <=> Nicotinate. Nicotinate D-ribonucleoside + Orthophosphate <=> Nicotinate + alpha-D-Ribose 1-phosphate + H+ (R02295, EC 2.4.2.1). Catalysed by purine-nucleoside phosphorylase: CCGE525_01520.
NAD+ <=> NADP+. ATP + NAD+ <=> ADP + NADP+ (R00104, EC 2.7.1.23). Catalysed by NAD+ kinase: CCGE525_08510.
NAD+ <=> NADP+. NADPH + NAD+ <=> NADP+ + NADH (R00112, EC 1.6.1.1). Catalysed by NAD(P) transhydrogenase: CCGE525_09485.
NAD+ <=> NADP+. NADPH + NAD+ + H+ <=> NADP+ + NADH + H+ (R13176, EC 7.1.1.1). Catalysed by proton-translocating NAD(P)+ transhydrogenase subunit alpha: CCGE525_17880, CCGE525_17885; proton-translocating NAD(P)+ transhydrogenase subunit beta: CCGE525_17875.
dGDP <=> dGTP. dGTP + Pyruvate <=> dGDP + Phosphoenolpyruvate (R01858, EC 2.7.1.40). Catalysed by pyruvate kinase: pyk.
dGDP <=> dGMP. ATP + dGMP <=> ADP + dGDP (R02090, EC 2.7.4.8). Catalysed by guanylate kinase: CCGE525_07360.
dCDP <=> dCMP. ATP + dCMP <=> ADP + dCDP (R01665, EC 2.7.4.25). Catalysed by CMP/dCMP kinase: CCGE525_00475.
Links Enzyme N6-(lipoyl)lysine + 4-Methyl-2-oxopentanoate and [Dihydrolipoyllysine-residue (2-methylpropanoyl)transferase] S-(3-methylbutanoyl)dihydrolipoyllysine. 4-Methyl-2-oxopentanoate + Enzyme N6-(lipoyl)lysine <=> [Dihydrolipoyllysine-residue (2-methylpropanoyl)transferase] S-(3-methylbutanoyl)dihydrolipoyllysine + CO2 (R01702, EC 1.2.4.4). Catalysed by 2-oxoisovalerate dehydrogenase E1 component subunit alpha: CCGE525_26180; 2-oxoisovalerate dehydrogenase E1 component subunit beta: CCGE525_26185; 2-oxoisovalerate dehydrogenase E1 component: CCGE525_15585.
L-Alanine <=> Pyruvate. L-Alanine + NAD+ + H2O <=> Pyruvate + Ammonia + NADH + H+ (R00396, EC 1.4.1.1). Catalysed by alanine dehydrogenase: ald (CCGE525_09180).
L-Alanine <=> D-Alanine (R00401, EC 5.1.1.1). Catalysed by alanine racemase: alr (CCGE525_07245), alr (CCGE525_34260).
2,3-Dihydroxytoluene <=> 2-Hydroxy-6-keto-2,4-heptadienoate. 2,3-Dihydroxytoluene + Oxygen <=> 2-Hydroxy-6-keto-2,4-heptadienoate (R04089, EC 1.13.11.2). Catalysed by catechol 2,3-dioxygenase: CCGE525_06525.
Formate <=> CO2. Formate + NAD+ <=> H+ + CO2 + NADH (R00519, EC 1.17.1.9). Catalysed by formate dehydrogenase major subunit: CCGE525_19595; formate dehydrogenase iron-sulfur subunit: CCGE525_19600; formate dehydrogenase subunit delta: CCGE525_19580; formate dehydrogenase subunit gamma: CCGE525_19605.
L-Citrulline <=> L-Arginine. L-Arginine + H2O <=> L-Citrulline + Ammonia (R00552, EC 3.5.3.6). Catalysed by arginine deiminase: CCGE525_33995.
4-Guanidinobutanamide <=> 4-Guanidinobutanoate. 4-Guanidinobutanamide + H2O <=> 4-Guanidinobutanoate + Ammonia (R03180, EC 3.5.1.4). Catalysed by amidase: CCGE525_20695, CCGE525_23035.
D-Arginine <=> 5-Guanidino-2-oxopentanoate. D-Arginine + 2-Oxo acid <=> 5-Guanidino-2-oxopentanoate + D-Amino acid (R02924, EC 2.6.1.21). Catalysed by D-alanine transaminase: CCGE525_09965.
Indole <=> L-Tryptophan. L-Serine + Indole <=> L-Tryptophan + H2O (R00674, EC 4.2.1.20). Catalysed by tryptophan synthase alpha chain: CCGE525_00135; tryptophan synthase beta chain: trpB.
Pyridoxal phosphate <=> Pyridoxamine phosphate. Pyridoxamine phosphate + H2O + Oxygen <=> Pyridoxal phosphate + Ammonia + Hydrogen peroxide (R00277, EC 1.4.3.5). Catalysed by pyridoxamine 5'-phosphate oxidase: pdxH.
Pyridoxamine phosphate <=> Pyridoxamine. ATP + Pyridoxamine <=> ADP + Pyridoxamine phosphate (R02493, EC 2.7.1.35). Catalysed by pyridoxine kinase: pdxY.
D-Gluconic acid <=> D-Glucono-1,5-lactone. D-Glucono-1,5-lactone + H2O <=> D-Gluconic acid (R01519, EC 3.1.1.17). Catalysed by gluconolactonase: CCGE525_03990, CCGE525_20915, CCGE525_31755.
D-Glucono-1,5-lactone <=> beta-D-Glucose. beta-D-Glucose + NAD+ <=> D-Glucono-1,5-lactone + NADH + H+ (R01520, EC 1.1.1.47). Catalysed by glucose 1-dehydrogenase: CCGE525_22970.
D-Glucono-1,5-lactone <=> beta-D-Glucose. beta-D-Glucose + NADP+ <=> D-Glucono-1,5-lactone + NADPH + H+ (R01521, EC 1.1.1.47). Catalysed by glucose 1-dehydrogenase: CCGE525_22970.
D-Gluconic acid <=> 6-Phospho-D-gluconate. ATP + D-Gluconic acid <=> ADP + 6-Phospho-D-gluconate (R01737, EC 2.7.1.12). Catalysed by gluconokinase: CCGE525_04575.
O-Phospho-L-serine <=> L-Cysteine. O-Phospho-L-serine + Hydrogen sulfide <=> L-Cysteine + Orthophosphate (R07274, EC 2.5.1.47). Catalysed by cysteine synthase: cysK, CCGE525_09205.
Thiamine <=> 5-(2-Hydroxyethyl)-4-methylthiazole + 4-Amino-5-hydroxymethyl-2-methylpyrimidine. Thiamine + H2O <=> 4-Amino-5-hydroxymethyl-2-methylpyrimidine + 5-(2-Hydroxyethyl)-4-methylthiazole + H+ (R02133, EC 3.5.99.2). Catalysed by thiaminase (transcriptional activator TenA): tenA (CCGE525_01865).
4-Amino-5-aminomethyl-2-methylpyrimidine <=> 4-Amino-5-hydroxymethyl-2-methylpyrimidine. 4-Amino-5-aminomethyl-2-methylpyrimidine + H2O <=> 4-Amino-5-hydroxymethyl-2-methylpyrimidine + Ammonia (R09993, EC 3.5.99.2). Catalysed by thiaminase (transcriptional activator TenA): tenA.
Tryptamine <=> Indole-3-acetaldehyde. Tryptamine + H2O + Oxygen <=> Indole-3-acetaldehyde + Ammonia + Hydrogen peroxide (R02173, EC 1.4.3.4). Catalysed by monoamine oxidase: CCGE525_24555.
Thymine <=> Thymidine. Thymidine + Orthophosphate <=> Thymine + 2-Deoxy-D-ribose 1-phosphate (R01570, EC 2.4.2.4). Catalysed by thymidine phosphorylase: deoA (CCGE525_01530).
Thymidine <=> dTMP. ATP + Thymidine <=> ADP + dTMP (R01567, EC 2.7.1.21). Catalysed by thymidine kinase: CCGE525_14230.
dTTP <=> dTMP. dTTP + H2O <=> dTMP + Diphosphate (R11323, EC 3.6.1.9, 3.6.1.-). Catalysed by nucleoside triphosphate diphosphatase: CCGE525_09980; nucleoside triphosphate pyrophosphatase: CCGE525_00015, CCGE525_18420.

The pathway described above: Metabolic pathways - Rhizobium jaguaris
KEGG pathway rjg01100
